Degradation of aromatic compounds - Pyrococcus furiosus DSM 3638
KEGG pathway pfu01220
Organism: Pyrococcus furiosus DSM 3638 (Prokaryotes > Archaea > Methanobacteriota > Pyrococcus)
Derived from the reference map by orthology, which does not show that the pathway is active here.
Class: Pathway map

[Reactions]
* Phenol => 4-Hydroxybenzoate. 4-Hydroxybenzoate <=> Phenol + CO2 (R01238, EC 4.1.1.61). Catalysed by flavin prenyltransferase: PF0865.
